One subsystem of Path2Models BMID000000140420, a genome-scale metabolic model of Hirschia baltica (strain ATCC 49814 / DSM 5838 / IFAM 1418): 13 reactions and 15 genes.
The model assigns no subsystems; reactions are grouped by the KEGG pathway of their KEGG reaction, so a group may be only a fragment of its pathway. Arrows are two-way because the pipeline did not curate directions.

1. D-Ribulose-5-phosphate 3-epimerase, EC 5.1.3.1
   D-xylulose 5-phosphate(2-) <-> D-ribulose 5-phosphate(2-)  (intracellular)
   Genes: Hbal_3010 or MetaCyc_GHMV_3057_MONOMER

2. ATP:D-xylulose 5-phosphotransferase, EC 2.7.1.17
   H(+) + D-xylulose 5-phosphate(2-) + ADP <-> ATP + D-Xylulose  (intracellular)
   Genes: Hbal_2824

3. D-xylose aldose-ketose-isomerase, EC 5.3.1.5
   D-xylose <-> D-Xylulose  (intracellular)
   Genes: Hbal_2825

4. UTP:alpha-D-glucose-1-phosphate uridylyltransferase, EC 2.7.7.9
   H(+) + diphosphate(3-) + UDP-D-glucose(2-) <-> H(+) + UTP (3-) + alpha-D-glucose 1-phosphate(2-)  (intracellular)
   Genes: Hbal_2422 or MetaCyc_GHMV_2466_MONOMER

5. D-glucuronate aldose-ketose-isomerase, EC 5.3.1.12
   D-glucopyranuronate <-> D-fructuronate  (intracellular)
   Genes: Hbal_2766

6. D-Mannonate:NAD+ 5-oxidoreductase, EC 1.1.1.57
   H(+) + NADH(2-) + D-fructuronate <-> D-mannonate + NAD(+)  (intracellular)
   Genes: Hbal_2811

7. D-mannonate hydro-lyase, EC 4.2.1.8
   H2O + 2-dehydro-3-deoxy-D-gluconate <-> D-mannonate  (intracellular)

8. UDP-glucose:NAD+ 6-oxidoreductase, EC 1.1.1.22
   H2O + UDP-D-glucose(2-) + 2 NAD(+) <-> 3 H(+) + 2 NADH(2-) + UDP-alpha-D-glucuronate(3-)  (intracellular)
   Genes: Hbal_3189 or MetaCyc_GHMV_3237_MONOMER

9. 2-Dehydro-3-deoxy-D-gluconate:NAD+ 5-oxidoreductase, EC 1.1.1.125, 1.1.1.127
   H(+) + NADH(2-) + 3-deoxy-D-glycero-hexo-2,5-diulosonate <-> 2-dehydro-3-deoxy-D-gluconate + NAD(+)  (intracellular)
   Genes: Hbal_2815

10. D-altronate hydro-lyase (2-dehydro-3-deoxy-D-gluconate-forming), EC 4.2.1.7
   H2O + 2-dehydro-3-deoxy-D-gluconate <-> D-altronate  (intracellular)
   Genes: MetaCyc_GHMV_2812_MONOMER

11. D-Galacturonate aldose-ketose-isomerase, EC 5.3.1.12
   D-Tagaturonate <-> alpha-D-galacturonate  (intracellular)
   Genes: Hbal_2766

12. Pectin pectylhydrolase, EC 3.1.1.11
   H2O + a pectin <-> methanol + Pectate  (intracellular)
   Genes: Hbal_2622

13. 2,5-dioxopentanoate:NADP+ 5-oxidoreductase, EC 1.2.1.-, 1.2.1.26, 1.2.1.3
   H2O + NADP(+) + 2,5-dioxopentanoate <-> 2 H(+) + 2-oxoglutarate + NADPH  (intracellular)
   Genes: Hbal_2744 or MetaCyc_GHMV_2565_MONOMER

Genes: Hbal_3010, MetaCyc_GHMV_3057_MONOMER, Hbal_2824, Hbal_2825, Hbal_2422, MetaCyc_GHMV_2466_MONOMER, Hbal_3189, MetaCyc_GHMV_3237_MONOMER, Hbal_2766, Hbal_2811, Hbal_2622, Hbal_2815, Hbal_2744, MetaCyc_GHMV_2565_MONOMER, MetaCyc_GHMV_2812_MONOMER

Subsystem: Pentose and glucuronate interconversions